HOT1A3_ProkkaAnnotation_nogap_model_SEED_model (wosnat/HOT1A3-model): Carbon fixation in photosynthetic organisms
Organism: an organism or community that the file does not name
4 reactions and 4 genes.
The model file names no subsystems; reactions are grouped by the subsystem or pathway that their identifiers have in BiGG, VMH, KEGG or MetaCyc, so a group may be only a fragment of its pathway.

- Sedoheptulose 1,7-bisphosphate <-> Glycerone-phosphate + D-Erythrose4-phosphate in the cytosol_0. Sedoheptulose 1,7-bisphosphate D-glyceraldehyde-3-phosphate-lyase (EC 4.1.2.-, 4.1.2.13), encoded by ACZ81_RS03955.
- D-fructose-6-phosphate + Glyceraldehyde3-phosphate <-> D-Xylulose5-phosphate + D-Erythrose4-phosphate in the cytosol_0. D Fructose 6 phosphate D glyceraldehyde 3 phosphate glycolaldehyde transferase (EC 2.2.1.1), encoded by ACZ81_RS03935.
- ATP + D-Ribulose5-phosphate -> ADP + H+ + D-Ribulose 1,5-bisphosphate in the cytosol_0. ATP:D-ribulose-5-phosphate 1-phosphotransferase (EC 2.7.1.19), encoded by ACZ81_RS19230.
- H2O + Sedoheptulose 1,7-bisphosphate -> Phosphate + Sedoheptulose7-phosphate in the cytosol_0. Sedoheptulose 1,7-bisphosphate 1-phosphohydrolase (EC 3.1.3.11, 3.1.3.37), encoded by ACZ81_RS00890.